One subsystem of 1916225.0 (lanl/friendlyNets), a genome-scale metabolic model of Candidatus Gastranaerophilales bacterium HUM_12: 7 reactions and 5 genes.
The model file names no subsystems; reactions are grouped by the subsystem or pathway that their identifiers have in BiGG, VMH, KEGG or MetaCyc, so a group may be only a fragment of its pathway.

reaction | equation | compartment | EC | gene rule | PMID
UDP-N-acetylmuramoyl-L-alanyl-D-glutamyl-L-lysine:alanyl-D-alanine | Ala-Ala + UDP-N-acetylmuramoyl-L-alanyl-gamma-D-glutamyl-L-lysine + ATP → ADP + Phosphate + H+ + UDPMurAc(oyl-L-Ala-D-gamma-Glu-L-Lys-D-Ala-D-Ala) | cytosol | 6.3.2.10 | DAB02918.1 | -
UDPMurAc(oyl-L-Ala-D-gamma-Glu-L-Lys-D-Ala-D-Ala):undecaprenyl-phosphate phospho-N-acetylmuramoyl-pentapeptide-transferase | Undecaprenylphosphate + UDPMurAc(oyl-L-Ala-D-gamma-Glu-L-Lys-D-Ala-D-Ala) ⇌ UMP + MurAc(oyl-L-Ala-D-gamma-Glu-L-Lys-D-Ala-D-Ala)-diphospho- undecaprenol | cytosol | 2.7.8.13 | DAB02919.1 | -
UDP-N-acetylmuramoyl-L-alanyl-gamma-D-glutamyl-meso-2,6-diaminopimeloyl-D-alanyl-D-alanine:undecaprenyl-phosphate phospho-N-acetylmuramoyl-pentapeptide-transferase | UDP-N-acetylmuramoyl-L-alanyl-D-glutamyl-6-carboxy-L-lysyl-D-alanyl- D-alanine + Undecaprenylphosphate ⇌ UMP + Undecaprenyl-diphospho-N-acetylmuramoyl-L-alanyl-D-glutamyl-meso-2-6-diaminopimeloyl-D-alanyl-D-alanine | cytosol | 2.7.8.13 | DAB02919.1 | -
UDP-N-acetyl-D-glucosamine:undecaprenyl-diphospho-N-acetylmuramoyl-L-alanyl-gamma-D-glutamyl-meso-2,6-diaminopimeloyl-D-alanyl-D-alanine 4-beta-N-acetylglucosaminlytransferase | UDP-N-acetylglucosamine + Undecaprenyl-diphospho-N-acetylmuramoyl-L-alanyl-D-glutamyl-meso-2-6-diaminopimeloyl-D-alanyl-D-alanine ⇌ UDP + Undecaprenyl-diphospho-N-acetylmuramoyl--N-acetylglucosamine-L-ala-D-glu-meso-2-6-diaminopimeloyl-D-ala-D-ala | cytosol | 2.4.1.227 | DAB02922.1 | -
UDP-N-acetyl-D-glucosamine:N-acetyl-alpha-D-muramyl(oyl-L-Ala-gamma-D-Glu-L-Lys-D-Ala-D-Ala)-diphosphoundecaprenol 4-beta-N-acetylglucosaminlytransferase | UDP-N-acetylglucosamine + MurAc(oyl-L-Ala-D-gamma-Glu-L-Lys-D-Ala-D-Ala)-diphospho- undecaprenol ⇌ UDP + Undecaprenyl-diphospho-N-acetylmuramoyl-(N-acetylglucosamine)-L-alanyl-gamma-D-glutamyl-L-lysyl-D-alanyl-D-alanine | cytosol | 2.4.1.227 | DAB02922.1 | -
Undecaprenyl-diphospho-N-acetylmuramoyl-(N-acetylglucosamine)-L-alanyl-gamma-D-glutamyl-L-lysyl-D-alanyl-D-alanine:ammonia ligase (ADP-forming) | Undecaprenyl-diphospho-N-acetylmuramoyl-(N-acetylglucosamine)-L-alanyl-gamma-D-glutamyl-L-lysyl-D-alanyl-D-alanine + ATP + NH3 → Undecaprenyl-diphospho-N-acetylmuramoyl-(N-acetylglucosamine)-L-alanyl-D-isoglutaminyl-L-lysyl-D-alanyl-D-alanine + ADP + Phosphate + H+ | cytosol | 6.3.5.- | DAB03241.1 | -
Undecaprenyl-diphosphate phosphohydrolase | H2O + Bactoprenyl diphosphate → Phosphate + 2 H+ + Undecaprenylphosphate | cytosol | 3.6.1.27 | DAB03159.1 | -

Genes: DAB02922.1, DAB02919.1, DAB03241.1, DAB02918.1, DAB03159.1

Subsystem: Peptidoglycan biosynthesis